Vitamin A metabolism in Campylobacter coli LMG 9860
Subsystem of AGORA2 Campylobacter coli LMG 9860, a genome-scale metabolic model of Campylobacter coli LMG 9860, version 2.01. It holds 4 reactions and 5 genes.

- NAD+ + All-trans-Retinol <-> H+ + NADH + All-trans-Retinal in the cytosol. Retinol Dehydrogenase (All-Trans) (EC 1.1.1.1, 1.1.1.105), encoded by WP_002811475.1 or CCO88_RS03330.
- All-trans-Retinol <-> 11-cis-retinol in the cytosol. Retinol Isomerase (11-Cis) (EC 5.2.1.7), encoded by WP_002838965.1.
- Palmitoyl-CoA (n-C16:0CoA) + 11-cis-retinol <-> 11-Cis-Retinyl-Palmitate + CoA in the cytosol. Long-Chain-Alcohol O-Fatty-Acyltransferase (EC 2.3.1.75, 2.3.1.76, 2.3.1.135), encoded by CCO88_RS00695 or WP_002781593.1.
- Acyl coenzyme A + All-trans-Retinol <-> Retinyl Ester + CoA + H+ in the cytosol. Acyl-CoA:retinol O-acyltransferase, encoded by WP_002781593.1 or CCO88_RS00695.